Streptomycin biosynthesis - Chryseobacterium sp. JV274
KEGG pathway chrj00521
Organism: Chryseobacterium sp. JV274 (Prokaryotes > Bacteria > Bacteroidota > Chryseobacterium)
Projected from a reference pathway through KEGG orthologs, so not all of it need apply to this organism.
Class: Metabolism > Biosynthesis of other secondary metabolites

dTDP-L-Rha biosynthesis, Glc-1P => dTDP-L-Rha (module M00793, complete in this genome)
1. D-Glucose 1-phosphate => dTDP-glucose. dTTP + D-Glucose 1-phosphate <=> Diphosphate + dTDP-glucose (R02328, EC 2.7.7.24). Catalysed by glucose-1-phosphate thymidylyltransferase: rmlA (CHRYMOREF3P_3248), CHRYMOREF3P_3467.
2. dTDP-glucose => dTDP-4-oxo-6-deoxy-D-glucose. dTDP-glucose <=> dTDP-4-oxo-6-deoxy-D-glucose + H2O (R06513, EC 4.2.1.46). Catalysed by dTDP-glucose 4,6-dehydratase: rmlB (CHRYMOREF3P_3249).
3. dTDP-4-oxo-6-deoxy-D-glucose <=> dTDP-4-dehydro-beta-L-rhamnose (R06514, EC 5.1.3.13). Catalysed by dTDP-4-dehydrorhamnose 3,5-epimerase: rmlC (CHRYMOREF3P_1875).
4. dTDP-4-dehydro-beta-L-rhamnose => dTDP-L-rhamnose. dTDP-L-rhamnose + NADP+ <=> dTDP-4-dehydro-beta-L-rhamnose + NADPH + H+ (R02777, EC 1.1.1.133). Catalysed by dTDP-4-dehydrorhamnose reductase: rmlD (CHRYMOREF3P_2519).

Further reactions
  D-Glucose 1-phosphate <=> D-Glucose 6-phosphate (R08639, EC 5.4.2.2). Catalysed by phosphoglucomutase: pgcA (CHRYMOREF3P_0664).
  D-Glucose => D-Glucose 6-phosphate. ATP + D-Glucose <=> ADP + D-Glucose 6-phosphate (R00299, EC 2.7.1.2). Catalysed by glucokinase: CHRYMOREF3P_4290; glucokinase: CHRYMOREF3P_2774.

Modules complete in this genome
  dTDP-L-Rha biosynthesis, Glc-1P => dTDP-L-Rha (M00793)
